One subsystem of 1123523.3 (emmamglass/PATHGENN), a genome-scale metabolic model of Staphylococcus aureus subsp. aureus 11819-97: 9 reactions and 17 genes.
The model file names no subsystems; reactions are grouped by the subsystem or pathway that their identifiers have in BiGG, VMH, KEGG or MetaCyc, so a group may be only a fragment of its pathway.
Gene identifiers with a prefix, such as sau:SA1924, appear to be sequence matches in KEGG and can belong to other species.

1. D-Glyceraldehyde:Nad+ Oxidoreductase, EC 1.2.1.3
   D-Glyceraldehyde + H2O + NAD → Glycerate + NADH + 2 H+  (cytosol)
   Genes: sau:SA1924 or suz:MS7_0161 or sar:SAR2013

2. Triacylglycerol acylhydrolase, EC 3.1.1.3
   Triglyceride + H2O ⇌ 1,2-Diacyl-sn-glycerol + H+ + Fatty acid  (cytosol)
   Genes: suz:MS7_2675 or suz:MS7_0310

3. UDPglucose:1,2-diacylglycerol 3-D-glucosyltransferase, EC 2.4.1.157, 2.4.1.336
   1,2-Diacyl-sn-glycerol + UDP-glucose ⇌ Glcbeta1->3acyl2Gro + UDP  (cytosol)
   Genes: mpz:Marpi_0366 or sam:MW0898 or mbf:BHV42_03375

4. Diglucosyl diacylglycerol synthase, EC 2.4.1.-, 2.4.1.315
   UDP-glucose + Glcbeta1->3acyl2Gro ⇌ Diglucosyl-diacylglycerol + UDP  (cytosol)
   Genes: sam:MW0898

5. Phosphatidylglycerol:Membrane-Derived-Oligosaccharide-D-Glucose Glycerophosphotransferase, EC 2.7.8.20
   Diglucosyl-diacylglycerol + Phosphatidylglycerol ⇌ Glycerophosphoglycoglycerolipid + 1,2-Diacyl-sn-glycerol  (cytosol)
   Genes: orn:DV701_17895 or sau:SA0674

6. Diacylglycerol Acylhydrolase, EC 3.1.1.3, 3.1.1.79
   H2O + 1,2-Diacyl-sn-glycerol ⇌ Carboxylic acid + H+ + Glyceride  (cytosol)
   Genes: suz:MS7_2675 or suz:MS7_0310

7. Monoacylglycerol Acylhydrolase, EC 3.1.1.23, 3.1.1.79
   Glyceride + H2O ⇌ Carboxylic acid + H+ + Glycerol  (cytosol)
   Genes: thb:N186_08475 or dmt:DESME_01210 or snl:BJD96_10735

8. ATP:glycerol 3-phosphotransferase, EC 2.7.1.30
   ATP + Glycerol ⇌ ADP + H+ + Glycerol-3-phosphate  (cytosol)
   Genes: sam:MW1183

9. ATP:1,2-diacylglycerol 3-phosphotransferase, EC 2.7.1.107
   ATP + 1,2-Diacyl-sn-glycerol ⇌ 1,2-diacyl-sn-glycerol 3-phosphate + ADP + H+  (cytosol)
   Genes: pswu:SY83_10295 or apr:Apre_0330 or sau:SA1714

Subsystem: Glycerolipid metabolism